A KEGG organism pathway
Organism: Mycoplasma mycoides subsp. capri LC 95010 (Prokaryotes > Bacteria > Mycoplasmatota > Mycoplasma)
Projected from a reference pathway through KEGG orthologs, so not all of it need apply to this organism.

[Genes]
* secY (MLC_6770): Preprotein translocase subunit secY [K03076]
* secG (MLC_7840): Preprotein translocase subunit SecG [K03075]
* MLC_4520: Conserved hypothetical protein, predicted transmembrane protein [K12257]
* oxaA (MLC_9200): Membrane protein OxaA [K03217]
* secA (MLC_0870): Preprotein translocase subunit SecA [K03070; EC 7.4.2.8]
* ffh (MLC_3980): Signal recognition particle M54 protein [K03106; EC 3.6.5.4]
* ftsY (MLC_4690): Cell division protein FtsY [K03110]
* lsp (MLC_5520): Lipoprotein signal peptidase [K03101; EC 3.4.23.36]

The pathway described above: Protein export - Mycoplasma mycoides subsp. capri LC 95010
KEGG pathway mml03060
Class: Genetic Information Processing > Folding, sorting and degradation
